One subsystem of bin9.mdl (vicru93/Community-scale-metabolic-modelling-in-AD), a genome-scale metabolic model of an organism or community that the file does not name: 3 reactions and 2 genes.
The model file names no subsystems; reactions are grouped by the subsystem or pathway that their identifiers have in BiGG, VMH, KEGG or MetaCyc, so a group may be only a fragment of its pathway.

1. L-Isoleucine:2-oxoglutarate aminotransferase, EC 2.6.1.42
   2-Oxoglutarate + L-Isoleucine ⇌ L-Glutamate + 3MOP  (cytosol)
   Genes: bin9_SPAdes_re-assembly_contigs.fa_assembly.RAST.CDS.67 and bin9_SPAdes_re-assembly_contigs.fa_assembly.RAST.CDS.67_mRNA

2. L-Valine:2-oxoglutarate aminotransferase, EC 2.6.1.42, 2.6.1.6
   2-Oxoglutarate + L-Valine ⇌ L-Glutamate + 3-Methyl-2-oxobutanoate  (cytosol)
   Genes: bin9_SPAdes_re-assembly_contigs.fa_assembly.RAST.CDS.67 and bin9_SPAdes_re-assembly_contigs.fa_assembly.RAST.CDS.67_mRNA

3. L-Leucine:2-oxoglutarate aminotransferase, EC 2.6.1.67, 2.6.1.42, 2.6.1.6
   2-Oxoglutarate + L-Leucine ⇌ L-Glutamate + 4MOP  (cytosol)
   Genes: bin9_SPAdes_re-assembly_contigs.fa_assembly.RAST.CDS.67 and bin9_SPAdes_re-assembly_contigs.fa_assembly.RAST.CDS.67_mRNA

Genes: bin9_SPAdes_re-assembly_contigs.fa_assembly.RAST.CDS.67, bin9_SPAdes_re-assembly_contigs.fa_assembly.RAST.CDS.67_mRNA

Subsystem: Valine, leucine and isoleucine degradation